One subsystem of gapped_model (csiro/PLUM), a genome-scale metabolic model of Pseudomonas aeruginosa PAO1: 10 reactions and 13 genes.
The model file names no subsystems; reactions are grouped by the subsystem or pathway that their identifiers have in BiGG, VMH, KEGG or MetaCyc, so a group may be only a fragment of its pathway.

1. histidinol dehydrogenase, EC 1.1.1.23
   H2O + L-Histidinol + 2 NAD+ => 3 H+ + L-Histidine + 2 NADH  (cytosol)
   Genes: hisD [PA4448]

2. Imidazole-glycerol-3-phosphate synthase, EC 2.4.2.-, 4.1.3.-, 4.3.2.
   L-Glutamine + 5-[(5-phospho-1-deoxyribulos-1-ylamino)methylideneamino]-1-(5-phosphoribosyl)imidazole-4-carboxamide => 5-Amino-1-(5-Phospho-D-ribosyl)imidazole-4-carboxamide + D-erythro-1-(Imidazol-4-yl)glycerol 3-phosphate + L-Glutamate + 2 H+  (cytosol)
   Genes: hisH2 [PA3152] or hisH1 [PA5142]

3. imidazoleglycerol-phosphate dehydratase, EC 4.2.1.19
   D-erythro-1-(Imidazol-4-yl)glycerol 3-phosphate + H+ => H2O + 3-(Imidazol-4-yl)-2-oxopropyl phosphate  (cytosol)
   Genes: hisB [PA5143]

4. histidinol-phosphate transaminase, EC 2.6.1.9
   L-Glutamate + 3-(Imidazol-4-yl)-2-oxopropyl phosphate => 2-Oxoglutarate + H+ + L-Histidinol phosphate  (cytosol)
   Genes: hisC1 [PA4447] or hisC2 [PA3165] or PA2531

5. phosphoribosylpyrophosphate synthetase, EC 2.7.6.1
   ATP + alpha-D-Ribose 5-phosphate <=> AMP + H+ + 5-Phospho-alpha-D-ribose 1-diphosphate  (cytosol)
   Genes: prs [PA4670]

6. ATP phosphoribosyltransferase, EC 2.4.2.17
   ATP + 5-Phospho-alpha-D-ribose 1-diphosphate => Diphosphate + 1-(5-Phosphoribosyl)-ATP  (cytosol)
   Genes: hisG [PA4449]

7. phosphoribosyl-ATP pyrophosphatase, EC 3.6.1.31
   H2O + 1-(5-Phosphoribosyl)-ATP => H+ + Diphosphate + 1-(5-Phosphoribosyl)-AMP  (cytosol)
   Genes: hisE [PA5067]

8. phosphoribosyl-AMP cyclohydrolase, EC 3.5.4.19
   H2O + H+ + 1-(5-Phosphoribosyl)-AMP => 1-(5-Phosphoribosyl)-5-[(5-phosphoribosylamino)methylideneamino]imidazole-4-carboxamide  (cytosol)
   Genes: hisI [PA5066]

9. urocanase, EC 4.2.1.49
   H2O + Urocanate => 4-Imidazolone-5-propanoate  (cytosol)
   Genes: hutU [PA5100]

10. imidazolonepropionase, EC 3.5.2, 3.5.2.7
   4-Imidazolone-5-propanoate + H2O => N-Formimidoyl-L-glutamate  (cytosol)
   Genes: hutI [PA5092]

Subsystem: Histidine metabolism